Phenylpropanoid biosynthesis in Pelobacter propionicus (strain DSM 2379)
Subsystem of Path2Models BMID000000140880, a genome-scale metabolic model of Pelobacter propionicus (strain DSM 2379). It holds 3 reactions and 1 gene.
The model assigns no subsystems; reactions are grouped by the KEGG pathway of their KEGG reaction, so a group may be only a fragment of its pathway. Arrows are two-way because the pipeline did not curate directions.

1. Donor:hydrogen-peroxide oxidoreductase, EC 1.11.1.21, 1.11.1.7
   4-hydroxycinnamyl alcohol <=> p-hydroxyphenyl lignin  (intracellular)
   Genes: Ppro_1387
   KEGG R04007

2. Donor:hydrogen-peroxide oxidoreductase, EC 1.11.1.21, 1.11.1.7
   coniferol <=> guaiacyl lignin  (intracellular)
   Genes: Ppro_1387
   KEGG R02596

3. Donor:hydrogen-peroxide oxidoreductase, EC 1.11.1.21, 1.11.1.7
   sinapyl alcohol <=> syringal lignin  (intracellular)
   Genes: Ppro_1387
   KEGG R03919